SRR9206170.asm1 (Gibbons-Lab/2021_microbiome_course_data): Citric Acid Cycle
Organism: an organism or community that the file does not name
12 reactions and 12 genes.
The model file names no subsystems; reactions are grouped by the subsystem or pathway that their identifiers have in BiGG, VMH, KEGG or MetaCyc, so a group may be only a fragment of its pathway.

- Citrate ⇌ Isocitrate in the cytosol. Aconitate hydratase (EC 4.2.1.3), encoded by k141_632_5 or (k141_632_4 and k141_632_5).
- Cis-Aconitate + H2O ⇌ Isocitrate in the cytosol. Aconitase (half-reaction B, Isocitrate hydro-lyase) (EC 4.2.1.3), encoded by k141_632_5.
- Isocitrate + NADP+ ⇌ 2-Oxoglutarate + CO2 + NADPH in the cytosol. Isocitrate dehydrogenase (NADP) (EC 1.1.1.42), encoded by k141_632_7.
- 2-Oxoglutarate + CoA + NAD+ → CO2 + NADH + Succinyl-CoA in the cytosol. 2-Oxogluterate dehydrogenase (EC 1.2.1.52, 1.2.4.2, 1.8.1.4, 2.3.1.61), encoded by k141_146_4 or k141_448_48 or (k141_146_4 and k141_448_48).
- 2-Oxoglutarate + CoA + 2 Oxidized ferredoxin → CO2 + 2 Reduced ferredoxin + H+ + Succinyl-CoA in the cytosol. MNXR84838, encoded by k141_261_45 and k141_261_46.
- Citrate ⇌ Cis-Aconitate + H2O in the cytosol. Aconitase (half-reaction A, Citrate hydro-lyase) (EC 4.2.1.3), encoded by k141_632_5.
- FADH2 + Fumarate → FAD + Succinate in the cytosol. FRD (EC 1.3.5.1), encoded by k141_31_12.
- Fumarate + Menaquinol 8 → Menaquinone 8 + Succinate in the cytosol. Fumarate reductase, encoded by k141_20_28 or k141_31_12 or (k141_20_28 and k141_31_12).
- 2-Demethylmenaquinol 8 + Fumarate → 2-Demethylmenaquinone 8 + Succinate in the cytosol. Fumarate reductase (EC 1.3.99.1), encoded by k141_20_28 or k141_31_12 or (k141_20_28 and k141_31_12).
- Fumarate + H2O ⇌ L-Malate in the cytosol. Fumarase (EC 4.2.1.2), encoded by k141_448_52 or k141_615_69.
- L-Malate + NAD+ ⇌ H+ + NADH + Oxaloacetate in the cytosol. Malate dehydrogenase (EC 1.1.1.299, 1.1.1.37), encoded by k141_661_13.
- FADH2 + Fumarate → FAD + Succinate in the cytosol. Succinate dehydrogenase (EC 1.3.5.1), encoded by k141_20_28 or k141_31_12.